One subsystem of Path2Models BMID000000141188, a genome-scale metabolic model of Campylobacter lari (strain RM2100 / D67 / ATCC BAA-1060): 2 reactions and 4 genes.
The model assigns no subsystems; reactions are grouped by the KEGG pathway of their KEGG reaction, so a group may be only a fragment of its pathway. Arrows are two-way because the pipeline did not curate directions.

1. L-tyrosine:2-oxoglutarate aminotransferase, EC 2.6.1.1, 2.6.1.5, 2.6.1.57, 2.6.1.9
   2-oxoglutarate + L-tyrosine zwitterion <-> 3-(4-hydroxyphenyl)pyruvate + L-glutamate  (intracellular)
   Genes: Cla_0583 or Cla_1359

2. Prephenate:NAD+ oxidoreductase(decarboxylating), EC 1.3.1.12, 1.3.1.43, 1.3.1.52
   prephenate + NAD(+) <-> NADH(2-) + CO(2) + 3-(4-hydroxyphenyl)pyruvate  (intracellular)
   Genes: Cla_0216 or MetaCyc_GH7X_216_MONOMER

Genes: Cla_0583, Cla_1359, Cla_0216, MetaCyc_GH7X_216_MONOMER

Subsystem: Novobiocin biosynthesis